gapfilled_cpd00017_c0 (C-CoMP-STC/GEM-mit1002): Exchange and demand reactions
Organism: an organism or community that the file does not name
1300 reactions.

Boundary reactions, extracellular, both ways: H+; Fumarate; Succinate; Pb; PPi; L-Proline; Na+; Cd2+; Cbl; Inosine; L-Glutamate; Cytidine; Ca2+; Cu2+; Thymidine; (R)-3-Hydroxybutanoate; NH3; Ni2+; K+; Glycerol; Phosphate; Deoxyadenosine; Uridine; Palmitate; D-Glucose; Deoxycytidine; Carnitine; Xylose; L-Aspartate; L-Alanine; XAN; Allantoin; Heme; D-Alanine; Galactose; Cytosine; Glycine; Thiamin; Acetoacetate; Butyrate; L-Lactate; Zn2+; Sulfate; BET; Myristic acid; Mn2+; Guanosine; Hg2+; Vitamin B12; Choline; Uracil; ocdca; Adenine; Calomide; H2O; Mg; fe3; O2; Methanol; CO2; Enterobactin; Fe-enterochlin.
Boundary reactions, cytosol, leaves the system: S-Adenosyl-4-methylthio-2-oxobutanoate; Biomass; glycogen(n-1); 5'-Deoxyadenosine; p-Cresol; ABEE; 2-Amino-4-hydroxy-6-hydroxymethyl-7-8-dihydropteridinediphosphate; PPi; H+; Dihydropteroate; ATP; Glycine; gamma-Glutamylcysteine; ADP; Phosphate; GSH; Lipoamide; 2-Methyl-1-hydroxypropyl-TPP; TPP; S-(2-Methylpropionyl)-dihydrolipoamide; IMP; PRPP; HYXN; Acetyl-CoA; L-Serine; CoA; O-Acetyl-L-serine; CMP; CDP; Fumarate; UDP-N-acetylglucosamine; Undecaprenyl-diphospho-N-acetylmuramoyl-L-alanyl-D-glutamyl-meso-2-6-diaminopimeloyl-D-alanyl-D-alanine; UDP; Undecaprenyl-diphospho-N-acetylmuramoyl--N-acetylglucosamine-L-ala-D-glu-meso-2-6-diaminopimeloyl-D-ala-D-ala; H2O; Isochorismate; Pyruvate; 2,3-Dihydroxy-2,3-dihydrobenzoate; fa6; AMP; fa6coa; L-Glutamate; L-Cysteine; dCDP; dCTP; Oxaloacetate; CO2; Phosphoenolpyruvate; 2-Hydroxyethyl-ThPP; S-Acetyldihydrolipoamide; Maltose; D-Glucose; dTDP-4-oxo-6-deoxy-D-glucose; dTDP-4-oxo-L-rhamnose; Myristoyl-ACP; Myristoyl-CoA; ACP; 2'-Deoxy-5-hydroxymethylcytidine-5'-diphosphate; 2'-Deoxy-5-hydroxymethylcytidine-5'-triphosphate; DNA replication; H2; Ubiquinone-8; Ubiquinol-8; 1-deoxy-D-xylulose5-phosphate; 3-Amino-2-oxopropyl phosphate; Pyridoxine phosphate; Oxalosuccinate; 2-Oxoglutarate; (S)-3-Hydroxyisobutyryl-CoA; 3-Hydroxyisobutyrate; CDP-1,2-diisohexadecanoylglycerol; Diisohexadecanoylphosphatidylserine; N2-Succinyl-L-ornithine; N-Succinyl-L-glutamate 5-semialdehyde; NAD; Betaine aldehyde; NADH; BET; Diisohexadecanoylphosphatidylglycerophosphate; Diisohexadecanoylphosphatidylglycerol; gly-asp-L; L-Aspartate; GTP; Sulfate; GDP; APS; dCMP; Adenylosuccinate; Cytidine; CTP; 4-phosphopantothenate; (R)-4'-Phosphopantothenoyl-L-cysteine; UDP-glucose; UDPglucuronate; L-Glutamyl 5-phosphate; O2; Catechol; 2-Hydroxymuconic semialdehyde; 10-Formyltetrahydrofolate; 10-Formyl-THF-L-glutamate; N-Acetyl-L-glutamate; Deoxycytidine; Succinate; D-fructose-6-phosphate; D-fructose-1,6-bisphosphate; 1-Acyl-sn-glycero-3-phosphoethanolamine hexadec-9-enoyl; Glycerophosphoethanolamine; hexadecenoate; 3-Oxopropanoate; Pb; L-histidinol-phosphate; imidazole acetol-phosphate; UroporphyrinogenI; CoproporphyrinogenI; Dihydroneopterin; Glycolaldehyde; 6-hydroxymethyl dihydropterin; NH3; H2O2; 7,8-Dihydroneopterin 3'-triphosphate; Dihydroneopterin phosphate; AICAR; 5-Amino-4-imidazolecarboxyamide; Glycerol-3-phosphate; CDP-1,2-diisopentadecanoylglycerol; Diisopentadecanoylphosphatidylglycerophosphate; FADH2; FAD; fa4coa; 1-anteisopentadecanoyl-sn-glycerol 3-phosphate; 1-tetradecanoyl-sn-glycerol 3-phosphate; 1,2-ditetradecanoyl-sn-glycerol 3-phosphate; 1,2-diisohexadecanoyl-sn-glycerol 3-phosphate; 2,3-Dihydroxy-isovalerate; 3-Methyl-2-oxobutanoate; (R)-3-Hydroxyoctanoyl-[acyl-carrier protein]; (2E)-Octenoyl-[acp]; fa11coa; 1-isoheptadecanoyl-sn-glycerol 3-phosphate; D-Ribulose5-phosphate; Formate; 3-4-dihydroxy-2-butanone4-phosphate; 12-methyl-3-hydroxy-tetra-decanoyl-ACP; 12-methyl-trans-tetra-dec-2-enoyl-ACP; Glycerone-phosphate; 2-Phenylacetamide; PACT; LACT; Galactose; Quinolinate.
Boundary reactions, cytosol, leaves the system: Iminoaspartate; S-(Hydroxymethyl)glutathione; S-Formylglutathione; 5-Methylthioadenosine; Adenine; 5-Methylthio-D-ribose; CDP-1,2-diisotetradecanoylglycerol; Diisotetradecanoylphosphatidylserine; D-Arabinose5-phosphate; Bis(5'-adenosyl) pentaphosphate; 8-methyl-3-hydroxy-decanoyl-ACP; 8-methyl-trans-dec-2-enoyl-ACP; D-Erythrose4-phosphate; 4-Phosphoerythronate; two disacharide linked murein units, tetrapeptide corsslinked tetrapeptide (A2pm->D-ala) (middle of chain); two linked disacharide tetrapeptide murein units (uncrosslinked, middle of chain); 3-Oxo-2-methylpropanoate; Propionyl-CoA; Orotidylic acid; UMP; 4-Methyl-5--2-phosphoethyl-thiazole; 4-Amino-2-methyl-5-diphosphomethylpyrimidine; Thiamine phosphate; 2-dodecanoyl-sn-glycerol 3-phosphate; ddca; NADP; 5-Methyltetrahydrofolate; NADPH; 5-10-Methylenetetrahydrofolate; S-Adenosyl-homocysteine; 5-Methyltetrahydropteroyltri-L-glutamate; S-Adenosyl-L-methionine; Tetrahydropteroyltri-L-glutamate; dATP; Uridine; dADP; 1,2-Diacyl-sn-glycerol ditetradec-7-enoyl; 1,2-ditetradec-7-enoyl-sn-glycerol 3-phosphate; XAN; XTP; XMP; 1,2-Dianteisoheptadecanoyl-sn-glycerol; 1,2-dianteisoheptadecanoyl-sn-glycerol 3-phosphate; Octodecanoyl-ACP; strcoa; Indoleglycerol phosphate; Glyceraldehyde3-phosphate; indol; 1-dodecanoyl-sn-glycerol 3-phosphate; Maltopentaose; Glucose-1-phosphate; Maltotetraose; Lipid A disaccharide; Lipid IV(A); UDP-MurNAc; L-alanine-D-glutamate-meso-2,6-diaminoheptanedioate-D-alanine; UDP-N-acetylmuramoyl-L-alanyl-D-gamma-glutamyl-meso-2,6-diaminopimelate-D-alanine; 3-Deoxy-D-manno-octulosonate8-phosphate; Gly-Phe; L-Phenylalanine; 4-Phospho-L-aspartate; L-Proline; Na+; CDP-1,2-ditetradec-7-enoylglycerol; 3-Hydroxy-L-kynurenine; L-Alanine; 3-Hydroxyanthranilate; Pyridoxamine phosphate; Pyridoxal phosphate; 2-octadec-11-enoyl-sn-glycerol 3-phosphate; octadecenoate; cAMP; Butyryl-ACP; Malonyl-acyl-carrierprotein-; 3-Oxohexanoyl-[acp]; L-Histidine; Urocanate; Hexanoyl-CoA; 3-Oxooctanoyl-CoA; 5-methyl-3-hydroxy-hexanoyl-ACP; 5-methyl-trans-hex-2-enoyl-ACP; Cd2+; H2S2O3; trdrd; Acetate; Sulfite; trdox; L-Glutamine; L-Asparagine; 2-Methylbutyryl-CoA; Tiglyl-CoA; CDP-1,2-ditetradecanoylglycerol; phosphatidylserine ditetradecanoyl; 3-Carboxy-1-hydroxypropyl-ThPP; S-Succinyldihydrolipoamide; Hexadecenoyl-ACP; Cbl; CDP-1,2-dihexadec-9-enoylglycerol; phosphatidylserine dihexadec-9-enoyl; Glycerophosphoglycerol; Glycerol; 2-Isopropylmalate; H2CO3; Holo-[carboxylase]; Carboxybiotin-carboxyl-carrier protein; H2S; Shikimate; 3-phosphoshikimate; Nicotinate ribonucleotide; Nicotinate D-ribonucleoside; Prephenate; p-hydroxyphenylpyruvate; D-Mannose1-phosphate; GDP-mannose; 3-phosphoadenylylsulfate; Octanoyl-CoA; (2E)-Octenoyl-CoA; 3MOP; 2-Methyl-1-hydroxybutyl-TPP; LL-2,6-Diaminopimelate; meso-2,6-Diaminopimelate; Guanosine 3',5'-bis(diphosphate); L-alanylglycine; Nitrite; Menaquinone 8; Menaquinol 8; Inosine; Porphobilinogen; Hydroxymethylbilane; Acetylphosphate; Hexanoyl-ACP; 3-oxooctanoyl-acp; phosphatidylethanolamine ditetradecanoyl; 2-Acyl-sn-glycero-3-phosphoethanolamine dodecanoyl; Dephospho-CoA; 2-Deoxy-D-gluconate; 3-Dehydro-2-deoxy-D-gluconate; ITP; Phosphoribosyl-ATP; 7-methyl-3-hydroxy-octanoyl-ACP; 7-methyl-trans-oct-2-enoyl-ACP; 2-Demethylmenaquinone 8; 2-Demethylmenaquinol 8; 1,3-Bisphospho-D-glycerate; Inositol 1-phosphate; L-Inositol; S-Dihydroorotate; Orotate; 5-Dehydro-4-deoxy-D-glucuronate; 2,5-Diketo-3-deoxy-D-gluconate.
Boundary reactions, cytosol, leaves the system: UroporphyrinogenIII; phosphatidylserine dioctadecanoyl; phosphatidylethanolamine dioctadecanoyl; (S)-3-Hydroxybutyryl-CoA; Acetoacetyl-CoA; Undecaprenylphosphate; UDPMurAc(oyl-L-Ala-D-gamma-Glu-L-Lys-D-Ala-D-Ala); MurAc(oyl-L-Ala-D-gamma-Glu-L-Lys-D-Ala-D-Ala)-diphospho- undecaprenol; Ca2+; DAHP; 5-Dehydroquinate; ADPglucose; Dodecanoyl-ACP; (2E)-Dodecenoyl-[acp]; Cu2+; Cob(I)yrinate diamide; Triphosphate; Adenosyl cobyrinate diamide; Tetrahydrofolate; L-Argininosuccinate; L-Arginine; Lauroyl-CoA; L-Histidinol; 1-octadec-11-enoyl-sn-glycerol 3-phosphate; Homogentisate; 4-Maleylacetoacetate; CDP-1,2-dianteisopentadecanoylglycerol; Dianteisopentadecanoylphosphatidylserine; (2E)-Dodecenoyl-CoA; GMP; Guanosine; dTDPglucose; Riboflavin; Reduced riboflavin; L-2-Lysophosphatidylethanolamine; UTP; Acetaldehyde; 2-C-methyl-D-erythritol4-phosphate; N-Acetyl-L-aspartate; Selenomethionine; Se-Adenosylselenomethionine; (R)-3-Hydroxybutanoyl-[acyl-carrier protein]; But-2-enoyl-[acyl-carrier protein]; 2,5-Diamino-6-(5'-triphosphoryl-3',4'-trihydroxy-2'-oxopentyl)- amino-4-oxopyrimidine; 4-(Phosphonooxy)-threonine; 2-Amino-3-oxo-4-phosphonooxybutyrate; Thymidine; TTP; dTDP; 2-methyl-3-hydroxy-butyryl-CoA; 2-Methylacetoacetyl-CoA; Chorismate; Anthranilate; Palmitoyllipoteichoic acid (n=24), linked, unsubstituted; Palmitoyllipoteichoic acid (n=24), linked, N-acetyl-D-glucosamine; gly-pro-L; dGTP; dGDP; Phosphatidylglycerophosphate dihexadec-9-enoyl; Phosphatidylglycerol dihexadec-9-enoyl; dGMP; Deoxyguanosine; fa4; Acetoacetyl-ACP; 2-Acyl-sn-glycero-3-phosphoethanolamine (n-C16:0); Palmitate; 3-Oxooctodecanoyl-ACP; 3-Hydroxyoctodecanoyl-ACP; (R)-3-Hydroxybutanoate; L-Histidinal; D-Ribulose 1,5-bisphosphate; 1,2-diisotetradecanoyl-sn-glycerol 3-phosphate; Dianteisopentadecanoylphosphatidylglycerophosphate; L-3-Cyanoalanine; gamma-Glutamyl-beta-cyanoalanine; 1-Acyl-sn-glycero-3-phosphoglycerol hexadec-9-enoyl; N-Acetyl-D-glucosamine(anhydrous)N-Acetylmuramyl-tetrapeptide; N-Acetyl-D-glucosamine; 1,6-anhydrous-N-Acetylmuramyl-tetrapeptide; 2-Acyl-sn-glycero-3-phosphoglycerol dodecanoyl; (R)-3-Hydroxyacyl-[acyl-carrier protein]; 2,5-Diamino-6-(5'-phosphoribosylamino)-4-pyrimidineone; Dihydrolipoamide; Isobutyryl-CoA; beta-D-Glucose 6-phosphate; L-Lactate; Phenylpyruvate; 2-Hydroxyphenylacetate; Ni2+; 1-hexadecanoyl-sn-glycerol 3-phosphate; O-Succinyl-L-homoserine; Homocysteine; HMA; (2E)-Tetradecenoyl-[acp]; Formamidopyrimidine nucleoside triphosphate; 2,5-Diaminopyrimidine nucleoside triphosphate; Octadecanoyl-ACP; 1-octadecanoyl-sn-glycerol 3-phosphate; 1,2-Diisopentadecanoyl-sn-glycerol; 1,2-diisopentadecanoyl-sn-glycerol 3-phosphate; 2-Methylcitrate; Glycerophosphocholine; Choline; Glyoxalate; Anteisopentadecanoyllipoteichoic acid (n=24), linked, unsubstituted; Anteisopentadecanoyllipoteichoic acid (n=24), linked, N-acetyl-D-glucosamine; CDP-1,2-dihexadecanoylglycerol; Phosphatidylglycerophosphate dihexadecanoyl; O-Acetyl-L-homoserine; K+; Decanoyl-ACP; 3-oxododecanoyl-acp; (S)-Hydroxydecanoyl-CoA; (2E)-Decenoyl-CoA; 2-Octaprenyl-3-methyl-5-hydroxy-6-methoxy-1,4-benzoquinone; HMG-CoA; 3-Methylglutaconyl-CoA; 5-10-Methenyltetrahydrofolate; hexadecanoyl-acp; Palmitoyl-CoA; 1,2-Diacyl-sn-glycerol dioctadec-11-enoyl; 1,2-dioctadec-11-enoyl-sn-glycerol 3-phosphate; KDO; L-Aspartate4-semialdehyde; Dihydrodipicolinate; 1,2-Diacyl-sn-glycerol dihexadecanoyl; 1,2-dihexadecanoyl-sn-glycerol 3-phosphate; (S)-3-Hydroxydodecanoyl-CoA; Glycerate; Tartronate semialdehyde; Gly-Tyr; L-Tyrosine; CDP-1,2-dioctadec-11-enoylglycerol; Phosphatidylglycerophosphate dioctadec-11-enoyl; 1-Pyrroline-5-carboxylate; 2-octadecanoyl-sn-glycerol 3-phosphate; ocdca; fa3coa; 1-isopentadecanoyl-sn-glycerol 3-phosphate; 3-oxotetradecanoyl-acp; Urate; Isocitrate; Isopentenyldiphosphate; all-trans-Hexaprenyl diphosphate; all-trans-Heptaprenyl diphosphate; N-Carbamoyl-L-aspartate; L-Methionine; Aminoacetone; 2-Oxopropanal; Succinyl-CoA.
Boundary reactions, cytosol, leaves the system: L-Homoserine; Guanosine 5'-triphosphate,3'-diphosphate; L-Malate; 2-Acyl-sn-glycero-3-phosphoethanolamine octadec-11-enoyl; IDP; tRNA-Glu; L-Glutamyl-tRNA-Glu; Heme; Farnesyldiphosphate; hemeO; Methylisocitrate; 3-Methyl-1-hydroxybutyl-TPP; S-(3-Methylbutanoyl)-dihydrolipoamide-E; FMN; Sedoheptulose 1,7-bisphosphate; Undecaprenyl-diphospho-N-acetylmuramoyl-(N-acetylglucosamine)-L-alanyl-D-glutamyl-L-lysyl-D-alanyl-D-alanine; Undecaprenyl-diphospho-N-acetylmuramoyl-(N-acetylglucosamine)-L-alanyl-D-glutaminyl-L-lysyl-D-alanyl-D-alanine; 5-Aminolevulinate; Malonyl-CoA; 1,2-dioctadecanoyl-sn-glycerol 3-phosphate; Gly-Gln; Benzamide; Benzoate; Phosphopantetheine; Deoxyadenosine; 1,6-anhydrous-N-Acetylmuramate; MurNAc 6-phosphate; Phosphoribosyl-AMP; phosphoribosylformiminoaicar-phosphate; 2-Keto-3-deoxy-6-phosphogluconate; Precorrin 2; Sirohydrochlorin; 2-Acyl-sn-glycero-3-phosphoethanolamine tetradecanoyl; Myristic acid; L-Isoleucine; 11-methyl-3-hydroxy-dodecanoyl-ACP; 11-methyl-trans-dodec-2-enoyl-ACP; Tetrahydrobiopterin; Dihydrobiopterin; (S)-3-Hydroxyhexadecanoyl-CoA; (2E)-Hexadecenoyl-CoA; Mevalonic acid; D-Glucosamine phosphate; 2,3-Dihydroxy-3-methylvalerate; (R)-3-Hydroxy-3-methyl-2-oxopentanoate; 4--1-D-Ribitylamino-5-aminouracil; 6-7-Dimethyl-8--1-D-ribityllumazine; Diisohexadecanoylphosphatidylethanolamine; S-Ribosylhomocysteine; ala-L-Thr-L; L-Threonine; 6-methyl-3-hydroxy-octanoyl-ACP; 6-methyl-trans-oct-2-enoyl-ACP; D-Alanine; D-Glutamate; 2-Oxobutyrate; 2-Acyl-sn-glycero-3-phosphoethanolamine (n-C18:0); L-Glutamate1-semialdehyde; ribose-5-phosphate; RNA transcription; 3-Dehydroshikimate; (2E)-Decenoyl-[acp]; Acrylyl-CoA; 2-Octaprenyl-3-methyl-5-hydroxy-6-methoxy-1,4-benzoquinol; D-Tagatose 6-phosphate; D-Tagatose 1,6-biphosphate; 4-Guanidinobutanamide; 4-Guanidinobutanoate; Xanthosine; D-Ribose; 5-Phosphoribosylamine; 2-phospho-4--cytidine5-diphospho-2-C-methyl-D-erythritol; 2-C-methyl-D-erythritol2-4-cyclodiphosphate; (R)-3-hydroxy-cis-dodec-5-enoyl-[acyl-carrier protein]; trans-3-cis-5-dodecenoyl-[acyl-carrier protein]; Hydroxypyruvate; CDP-1,2-dioctadecanoylglycerol; phosphoribulosylformimino-AICAR-phosphate; CDP-1,2-dianteisoheptadecanoylglycerol; Dianteisoheptadecanoylphosphatidylserine; R-3-hydroxypalmitoyl-acyl-carrierprotein-; 3-oxohexadecanoyl-acp; N-Acetyl-D-glucosamine 6-phosphate; apo-ACP; 2-keto-3-deoxygluconate; HCN; Thiocyanate; 4-Imidazolone-5-propanoate; N-Formimino-L-glutamate; Adenosine; L-Valine; D-Lactate; two linked disacharide pentapeptide and tetrapeptide murein units (uncrosslinked, middle of chain); Biotinyl-5-AMP; Apo-[carboxylase]; Glycogen; 1-Acyl-sn-glycero-3-phosphoglycerol octadecanoyl; Deoxyuridine; dUMP; (R)-3-hydroxy-cis-vacc-11-enoyl-[acyl-carrier protein]; trans-3-cis-11-vacceoyl-[acyl-carrier protein]; Gly-Cys; 1-tetradec-7-enoyl-sn-glycerol 3-phosphate; tetradecenoate; Cytochrome c2+; Cytochrome c3+; 4-Hydroxybenzoate; Solanesyl diphosphate; Nonaprenyl-4-hydroxybenzoate; applipoprotein; phosphatidylethanolamine dihexadecanoyl; Lipoprotein; 1,2-didodecanoyl-sn-glycerol 3-phosphate; CDP-1,2-didodecanoylglycerol; 2-hexadec-9-enoyl-sn-glycerol 3-phosphate; O2-; 14-methyl-3-hydroxy-hexa-decanoyl-ACP; 14-methyl-trans-hexa-dec-2-enoyl-ACP; D-3-Hydroxydodecanoyl-[acp]; 3-Oxoadipate; 3-Oxoadipyl-CoA; Agmatine; CoproporphyrinogenIII; ProtoporphyrinogenIX; beta-D-Glucose 1-phosphate; Aminoacetaldehyde; Carnitine; Toxopyrimidine; 4-Amino-5-phosphomethyl-2-methylpyrimidine; Xylose; Acetyl-maltose; Ala-Gln; UDP-2,3-bis(3-hydroxytetradecanoyl)glucosamine; Lipid X; Mercaptopyruvate; Phosphatidylglycerol dihexadecanoyl; 2-Acyl-sn-glycero-3-phosphoglycerol hexadecanoyl; Maltohexaose; Nicotinamide ribonucleotide; N-Ribosylnicotinamide; Ala-Leu; L-Leucine; dUTP; dUDP; O-Phospho-L-homoserine; N2-Succinyl-L-arginine; L-Lysine; L-beta-Lysine; 4--cytidine5-diphospho-2-C-methyl-D-erythritol; phosphatidylserine didodecanoyl.
Boundary reactions, cytosol, leaves the system: phosphatidylethanolamine didodecanoyl; 3-Phosphoglycerate; gly-glu-L; Inositol 3-phosphate; D-Galacturonate; D-Tagaturonate; 5-O--1-Carboxyvinyl-3-phosphoshikimate; 15-methyl-3-hydroxy-hexa-decanoyl-ACP; 15-methyl-trans-hexa-dec-2-enoyl-ACP; Geranoyl-CoA; Isohexenyl-glutaconyl-CoA; fa12; fa12coa; UDP-galactose; AppppA; BIOT; tRNA(Pro); L-Prolyl-tRNA(Pro); 1-Acyl-sn-glycero-3-phosphoethanolamine tetradecanoyl; Neu5Ac; N-Acetyl-D-mannosamine; Protein biosynthesis; Tetradecenoyl-CoA; n-acetylglutamyl-phosphate; Dianteisopentadecanoylphosphatidylethanolamine; Decanoyl-CoA; UDP-N-acetylmuramoyl-L-alanyl-D-glutamate; UDP-N-acetylmuramoyl-L-alanyl-D-gamma-glutamyl-meso-2-6-diaminopimelate; dTMP; (R)-3-hydroxy-cis-palm-9-eoyl-[acyl-carrier protein]; trans-3-cis-9-palmitoleoyl-[acyl-carrier protein]; GDP-L-rhamnose; GDP-4-oxo-L-rhamnose; phosphatidylethanolamine dihexadec-9enoyl; 4-Oxobutanoate; Oxopent-4-enoate; 1-Hydroxy-2-methyl-2-butenyl 4-diphosphate; DMAPP; Phosphatidylglycerophosphate dioctadecanoyl; Phosphatidylglycerol dioctadecanoyl; L-Kynurenine; 2-Acyl-sn-glycero-3-phosphoglycerol octadecanoyl; Oxalate; Phosphatidylglycerophosphate ditetradec-7-enoyl; Phosphatidylglycerol ditetradec-7-enoyl; 1-Acyl-sn-glycero-3-phosphoglycerol tetradec-7-enoyl; Allantoin; (R)-3-Hydroxydecanoyl-[acyl-carrier protein]; 3-oxodecanoyl-acp; D-erythro-imidazol-glycerol-phosphate; Diisoheptadecanoylphosphatidylglycerophosphate; Diisoheptadecanoylphosphatidylglycerol; 1,2-dihexadec-9-enoyl-sn-glycerol 3-phosphate; Guanine; Imidazole acetaldehyde; 4-Imidazoleacetate; 1,2-dianteisopentadecanoyl-sn-glycerol 3-phosphate; D-3-Hydroxyhexanoyl-[acp]; 6-Phospho-D-gluconate; 5-Formyltetrahydrofolate; L-Tryptophan; 5'-Phosphoribosyl-4-carboxy-5-aminoimidazole; SAICAR; N-Acetyl-D-glucosamine(anhydrous)N-Acetylmuramyl-tripeptide; L-alanine-D-glutamate-meso-2,6-diaminoheptanedioate; N-Acetyl-D-glucosamine(anhydrous)N-Acetylmuramic acid; trans,trans,cis-Geranylgeranyl diphosphate; Glutaryl-CoA; Crotonyl-CoA; D-Xylulose5-phosphate; 3-Isopropylmalate; 2-Isopropylmaleate; 2-isopropyl-3-oxosuccinate; 1,2-Diisohexadecanoyl-sn-glycerol; 2-Acyl-sn-glycero-3-phosphoglycerol tetradec-7-enoyl; Butyryl-CoA; Propionyl phosphate; Uracil; 1,2-Diacyl-sn-glycerol dioctadecanoyl; Gly-Leu; 2-hexadecanoyl-sn-glycerol 3-phosphate; Acetyl-ACP; L-Methionine S-oxide; Amylotriose; Undecaprenyl-diphospho-N-acetylmuramoyl-(N-acetylglucosamine)-L-alanyl-gamma-D-glutamyl-L-lysyl-D-alanyl-D-alanine; Undecaprenyl-diphospho-N-acetylmuramoyl-(N-acetylglucosamine)-L-alanyl-D-isoglutaminyl-L-lysyl-D-alanyl-D-alanine; Carbamoylphosphate; Adenosine 3-5-bisphosphate; Glycerone; S-(2-Methylbutanoyl)-dihydrolipoamide-E; UDP-N-acetylmuramoyl-L-alanine; FAICAR; 2-Phospho-D-glycerate; ala-L-glu-L; Protocatechuate; Hexadecenoyl-CoA; Cytosine; 5-phosphoribosyl-5-carboxyaminoimidazole; Cys-Gly; 2-Acyl-sn-glycero-3-phosphoglycerol tetradecanoyl; N-Formyl-GAR; GAR; Diisopentadecanoylphosphatidylserine; Diisopentadecanoylphosphatidylethanolamine; ala-L-asp-L; Inositol 4-phosphate; 2-Octaprenyl-3-methyl-6-methoxy-1,4-benzoquinone; Formamide; UDP-3-O-(beta-hydroxymyristoyl)-D-glucosamine; Methacrylyl-CoA; D-erythro-3-Methylmalate; ADPribose; 3-Oxodecanoyl-CoA; 4MOP; D-Fructose; (3S)-3-Hydroxyadipyl-CoA; Octanoyl-ACP; 1-Acyl-sn-glycero-3-phosphoethanolamine dodecanoyl; L-Lactaldehyde; 3-Hydroxy-3-(4-methylpent-3-en-1-yl)glutaryl-CoA; 7-Methyl-3-oxo-6-octenoyl-CoA; 8-Amino-7-oxononanoate; 7-8-Diaminononanoate; N-Succinyl-L-glutamate; Octadecenoyl-ACP; Dianteisopentadecanoylphosphatidylglycerol; N-5-phosphoribosyl-anthranilate; 1-(2-carboxyphenylamino)-1-deoxyribulose 5-phosphate; Ethanol; 13-methyl-3-hydroxy-tetra-decanoyl-ACP; 13-methyl-trans-tetra-dec-2-enoyl-ACP; phosphoserine; Thiamin; 1,2-Diisoheptadecanoyl-sn-glycerol; 1,2-diisoheptadecanoyl-sn-glycerol 3-phosphate; fa1coa; 1-isotetradecanoyl-sn-glycerol 3-phosphate; gamma-Glutamyl-3-aminopropiononitrile; R-3-Hydroxyoctadecanoyl-acyl-carrierprotein-; trans-octadec-2-enoyl-[acyl-carrier protein]; Acetoacetate; Fumarylacetoacetate; Dianteisoheptadecanoylphosphatidylglycerophosphate; Dianteisoheptadecanoylphosphatidylglycerol; 3-Oxopalmitoyl-CoA; Precorrin 1; 2-Oxo-3-hydroxy-4-phosphobutanoate; N-Carbamoylputrescine; Putrescine; phosphatidylserine dihexadecanoyl.
Boundary reactions, cytosol, leaves the system: 10-methyl-3-hydroxy-dodecanoyl-ACP; 10-methyl-trans-dodec-2-enoyl-ACP; 2-Acyl-sn-glycero-3-phosphoglycerol octadec-11-enoyl; (2E)-Hexenoyl-[acp]; Deamido-NAD; Isovaleryl-CoA; Dimethylacryloyl-CoA; Phosphatidylglycerophosphate ditetradecanoyl; Phosphatidylglycerol ditetradecanoyl; 5-Amino-6--5-phosphoribosylaminouracil; 2-Octaprenyl-6-methoxy-1,4-benzoquinol; 2-Octaprenyl3-methyl-6-methoxy- 1,4-benzoquinol; Isopentadecanoyllipoteichoic acid (n=24), linked, unsubstituted; Isopentadecanoyllipoteichoic acid (n=24), linked, N-acetyl-D-glucosamine; Propionyladenylate; UppppU; 1-Acyl-sn-glycero-3-phosphoglycerol hexadecanoyl; Butyrate; NO; Nitrate; (S)-Hydroxyoctanoyl-CoA; 1-isohexadecanoyl-sn-glycerol 3-phosphate; 6-phospho-D-glucono-1-5-lactone; Oxidized glutathione; UDP-3-O-(beta-hydroxymyristoyl)-N-acetylglucosamine; Farnesylfarnesylgeraniol; 3-Octaprenyl-4-hydroxybenzoate; Sedoheptulose7-phosphate; 1,2-Dianteisopentadecanoyl-sn-glycerol; PAN; 1,6-anhydrous-N-Acetylmuramyl-tripeptide; L-Methionine (R)-S-oxide; Aminoethanol; CMP-KDO; 3-Oxododecanoyl-CoA; 4-Hydroxy-L-threonine; D-Altronate; Cobinamide; Adenosyl cobinamide; 4-Hydroxy-2-oxoglutarate; UDP-N-acetylglucosamine enolpyruvate; Zn2+; 9-methyl-3-hydroxy-decanoyl-ACP; 9-methyl-trans-dec-2-enoyl-ACP; N-Pantothenoylcysteine; D-mannose-6-phosphate; 2-Acyl-sn-glycero-3-phosphoethanolamine tetradec-7-enoyl; deoxyribose-5-phosphate; Thyminose; 1-Acyl-sn-glycero-3-phosphoethanolamine hexadecanoyl; Lipoylprotein; S-Aminomethyldihydrolipoylprotein; Oxidizedferredoxin; Reducedferredoxin; Diisotetradecanoylphosphatidylethanolamine; Mn2+; (2E)-Tetradecenoyl-CoA; Melibiose; Propionate; fa1; Geranylgeranyl diphosphate; pendp; Melitose; Sucrose; Phosphatidylglycerophosphate didodecanoyl; Phosphatidylglycerol didodecanoyl; 5'-Phosphoribosylformylglycinamidine; AIR; 4-Hydroxy-2-oxovalerate; 1-Acyl-sn-glycero-3-phosphoglycerol dodecanoyl; Hg2+; trans-Octodec-2-enoyl-ACP; 2-tetradecanoyl-sn-glycerol 3-phosphate; Diisotetradecanoylphosphatidylglycerophosphate; Diisotetradecanoylphosphatidylglycerol; CDP-1,2-diisoheptadecanoylglycerol; Diisoheptadecanoylphosphatidylserine; Undecaprenyl diphospho N-acetyl-glucosamine; Hg; phosphatidylserine dioctadec-11-enoyl; Ala-Ala; UDP-N-acetylmuramoyl-L-alanyl-gamma-D-glutamyl-L-lysine; glutaredoxin (reduced); glutaredoxin (oxidized); ADC; Lauroyl-KDO2-lipid IV(A); kdo2-lipid iva; Calomide; (S)-Hydroxyhexanoyl-CoA; 3-Oxohexanoyl-CoA; 2-Phosphoglycolate; Glycolate; Fe2+; fe3; Chitobiose; 4a-Hydroxytetrahydrobiopterin; Glycerophosphoserine; dAMP; D-glucose-6-phosphate; Tetradecenoyl-ACP; 2-Octaprenylphenol; 1-anteisoheptadecanoyl-sn-glycerol 3-phosphate; Peptide-L-methionine; Peptide-L-methionine (R)-S-oxide; D-Mannonate; D-Fructuronate; 4-Aminobutanal; GABA; fa11; Ala-His; 3-Phosphonooxypyruvate; D-Galactose 1-phosphate; Dianteisoheptadecanoylphosphatidylethanolamine; Dihydrolipolprotein; KDO-lipid IV(A); Gly-Met; (2E)-Hexadecenoyl-[acp]; 4-methyl-3-hydroxy-hexanoyl-ACP; 4-methyl-trans-hex-2-enoyl-ACP; 1-Acyl-sn-glycero-3-phosphoethanolamine tetradec-7-enoyl; Pantoate; 2-Dehydropantoate; cis-Aconitate; D-Glucosamine1-phosphate; N-Acetyl-D-glucosamine1-phosphate; Stearoyllipoteichoic acid (n=24), linked, unsubstituted; Stearoyllipoteichoic acid (n=24), linked, N-acetyl-D-glucosamine; fa3; Siroheme; L-2-Amino-acetoacetate; Dethiobiotin; N-Acetyl-D-galactosamine 6-phosphate; D-Galactosamine 6-phosphate; Stachyose; phosphatidylserine ditetradec-7-enoyl; phosphatidylethanolamine ditetradec-7-enoyl; dTDP-rhamnose; D-Glyceraldehyde; 1-hexadec-9-enoyl-sn-glycerol 3-phosphate; TRHL; 1-Acyl-sn-glycero-3-phosphoglycerol tetradecanoyl; Isohexadecanoyllipoteichoic acid (n=24), linked, unsubstituted; Isohexadecanoyllipoteichoic acid (n=24), linked, N-acetyl-D-glucosamine; Citrulline; 2-tetradec-7-enoyl-sn-glycerol 3-phosphate; (R)-3-Hydroxybutanoyl-CoA; three disacharide linked murein units (tetrapeptide crosslinked tetrapeptide (A2pm->D-ala) & tetrapeptide corsslinked tetrapeptide (A2pm->D-ala)) (middle of chain); three disacharide linked murein units (tetrapeptide crosslinked tetrapeptide (A2pm->D-ala), one uncrosslinked tetrapaptide) (middle of chain); two disacharide linked murein units, pentapeptide crosslinked tetrapeptide (A2pm->D-ala) (middle of chain); 1,2-Diacyl-sn-glycerol didodecanoyl.
Boundary reactions, cytosol, leaves the system: Dihydrofolate; Folate; 2-Oxo-3-hydroxyisovalerate; L-Rhamnose; L-Rhamnulose; cis-2-Methylaconitate; (S)-3-Hydroxytetradecanoyl-CoA; met-L-ala-L; 2-Octaprenyl-6-hydroxyphenol; Acetol; XDP; L-Glutamate5-semialdehyde; Acrylate; Acrylamide; Cyanate; Carbamate; GppppG; 5-Hydroxyisourate; 5-Hydroxy-2-oxo-4-ureido-2,5-dihydro-1H-imidazole-5-carboxylate; Tartrate; Palmitoyl-ACP; Geranyldiphosphate; Vitamin B12; Undecaprenyl-diphospho-N-acetylmuramoyl-(N-acetylglucosamine)-L-alanyl-D-glutaminyl-meso-2,6-diaminopimeloyl-D-alanyl-D-alanine; Citrate; phosphatidylethanolamine dioctadec-11-enoyl; UDP-N-acetylmuramoyl-L-alanyl-D-glutamyl-6-carboxy-L-lysyl-D-alanyl- D-alanine; beta-D-Glucose; Peptidoglycan polymer (n-1 subunits); Bactoprenyl diphosphate; Peptidoglycan polymer (n subunits); 2-Acyl-sn-glycero-3-phosphoethanolamine hexadec-9-enoyl; Pantetheine; dITP; dIMP; dIDP; beta-Alanine; 3-Aminopropanal; (2E)-Hexenoyl-CoA; 4-Nitrophenyl phosphate; PNP; Diisoheptadecanoylphosphatidylethanolamine; (R)-3-hydroxy-cis-myristol-7-eoyl-[acyl-carrier protein]; trans-3-cis-7-myristoleoyl-[acyl-carrier protein]; Deoxyinosine; L-Rhamnulose 1-phosphate; Acetamide; Pimeloyl-CoA; Decanoate; tetrahydrodipicolinate; N-Succinyl-L-2-amino-6-oxopimelate; 2-Acetamido-5-oxopentanoate; Indole-3-acetamide; Indoleacetate; Propanal; Optal; Phosphatidylglycerol dioctadec-11-enoyl; Myristoyllipoteichoic acid (n=24), linked, unsubstituted; Myristoyllipoteichoic acid (n=24), linked, N-acetyl-D-glucosamine; Protein dithiol; Protein disulfide; Cystathionine; Allophanate; Diisopentadecanoylphosphatidylglycerol; 2-Aceto-2-hydroxybutanoate; 1-Acyl-sn-glycero-3-phosphoglycerol octadec-11-enoyl; L-Lyxulose; L-Lyxose; Glucuronate; 1,2-Diisotetradecanoyl-sn-glycerol; N-Formylkynurenine; Protoporphyrin; 3-Oxotetradecanoyl-CoA; ALCTT; (R)-S-Lactoylglutathione; 5-Amino-6--5-phosphoribitylaminouracil; 3-oxoadipate-enol-lactone; gly-asn-L; Isotetradecanoyllipoteichoic acid (n=24), linked, unsubstituted; Isotetradecanoyllipoteichoic acid (n=24), linked, N-acetyl-D-glucosamine; Ornithine; 2-Acyl-sn-glycero-3-phosphoglycerol hexadec-9-enoyl; Octadecenoyl-CoA; Pretyrosine; 1,2-Diacyl-sn-glycerol ditetradecanoyl; THF-L-glutamate; Maltoheptaose; N-Succinyl-L-2,6-diaminopimelate; 2-Octaprenyl-6-methoxyphenol; 1,2-Diacyl-sn-glycerol dihexadec-9-enoyl; Manninotriose; 3-Ketoglutaryl-ACP-methyl-ester; 3-Hydroxyglutaryl-ACP-methyl-ester; alpha-L-Rhamnose; beta-L-Rhamnose; (2R,5Z)-4-methyl-5-[2-(phosphonatooxy)ethylidene]-2,5-dihydro-1,3-thiazole-2-carboxylate; O-[S-(6-methoxycarbonylhexanoyl)pantetheine-4'-phosphoryl]-L-serine(1-) residue; Methanol; 7-Hydroxy-7-oxoheptanoyl-[acyl-carrier protein]; 8-amino-2,12,12-trihydroxy-4,4a,5a,6,9,10,11,11a,12,12a-decahydro-[1,3,2]dioxaphosphinino[4',5':5,6]pyrano[3,2-g]pteridine 2-oxide; Thiocarboxylated-MPT-synthases; Molybdopterin; C-terminal Gly-Gly residue; MPT-Synthases [c0]; Carboxyadenylated-MPT-synthases; A(H2); an oxidized electron carrier; (8S)-3',8-cyclo-7,8-dihydroguanosine 5'-triphosphate; Enoylpimeloyl-ACP-methyl-esters; (2S,4S)-4-Hydroxy-2,3,4,5-tetrahydrodipicolinate; 3-hydroxypimeloyl-ACP-methyl-esters; Molybdate; 5'-O-{[({[(5aR,8R,9aR)-2-amino-4-oxo-6-sulfanyl-7-sulfido-3,5,5a,8,9a,10-hexahydro-4H-pyrano[3,2-g]pteridin-8-yl]methoxy}phosphinato)oxy]phosphinato}adenosine; Mo-molybdopterin; Iminoglycine; C-terminal Gly-NH-CH(2)-C(O)SH residue; Enoylglutaryl-ACP-methyl-esters; Glutaryl-ACP-methyl-esters; Reduced-Flavoproteins; Cbi(II); Oxidized-Flavoproteins; bis(molybdenum cofactor); bis(guanylyl molybdopterin) cofactor; 4-O-Phospho-alpha-Kdo-(2->6)-lipid IVA; (2S)-2-amino-5-[(3-aminopropyl)amino]pentanoate; Spermidine; cis-3-Decenoyl-[acyl-carrier protein]; MCD; Malonyl-acp-methyl-ester; 2,5-diamino-6-ribitylamino-4(3H)-pyrimidinone 5'-phosphate; CO; FMNH2; DMAP; 3,3,4,5-tetramethyl-7-[(2S,3S,4R)-2,3,4-trihydroxy-5-(phosphonatooxy)pentyl]-2,3-dihydro-1H,7H-naphtho[1,8-fg]pteridine-9,11(8H,10H)-dione; 3-Ketopimeloyl-ACP-methyl-esters; Allysine; Adenylated-ThiS-Proteins; (S)-(+)-allantoin; MGD; 2-(2-Carboxy-4-methylthiazol-5-yl)ethyl phosphate; Cytochrome-C-red; Cytochrome-C-ox; Hydracrylic acid; Base Q; 7-Cyano-7-deazaguanine; (2Z)-3-(carbamoylamino)prop-2-enoate; (2Z)-3-aminoprop-2-enoate; (2Z)-3-(carbamoylamino)prop-2-eneperoxoic acid; (2Z)-3-aminoprop-2-eneperoxoic acid; (2R)-2-azaniumyl-4-{[(2R)-2-azaniumyl-2-carboxylatoethyl]sulfanyl}butanoate.
Boundary reactions, cytosol, leaves the system: 2-Octaprenyl-6-methoxy-1,4-benzoquinone; 2-Dehydro-3-deoxy-D-galactonate 6-phosphate; galacturonate; Oxidized-flavodoxins; Reduced-flavodoxins; Gcv-H; N(6)-octanoyl-L-lysine residue; (R)-Allantoin; 2-Oxo-6-aminocaproate; delta1-Piperideine-2-carboxylate; L-2-Amino-6-oxopimelate; Mg; 2-Amino-3-carboxymuconate semialdehyde; Formaldehyde; 5-Aminopentanoate; DNA; Protein; mRNA; Cl-; Co2+; Stearoylcardiolipin (B. subtilis); core oligosaccharide lipid A; Dimethylbenzimidazole; H+; ATP; ADP; H2O; Phosphate; 1,3-Propanediol; 3-Hydroxypropanal; Gulonate; 3-Dehydro-L-gulonate; D-arabino-6-Phospho-hex-3-ulose; 5-Aminopentanamide; 3-Sulfinoalanine; 3-Sulfinopyruvate; D-Aspartate; (E)-Cinnamate; D-methylmalonyl-CoA; Allantoate; Ureidoglycine; L-Fuculose; L-Fuculose1-phosphate; Salicylaldehyde; SALC; 6-O-phosphonato-beta-D-fructofuranose; 1,2-Dihydroxycyclohexa-3,5-diene-1-carboxylate; GLCN; D-Xylonolactone; Ribose 1-phosphate; cis-1,2-dihydroxybenzoate; alpha-D-Ribose 5-phosphate; L-Pipecolate; delta1-Piperideine-6-L-carboxylate; Glutaconyl-1-CoA; Thymine; deoxyribose-1-phosphate; L-Iditol; L-Sorbose; Dulcose; Ureidoglycolate; 4-Hydroxybutanoate; 4-Hydroxybutyryl-CoA; N-formyl-L-glutamate; Butanoylphosphate; N-Formyl-L-glutamate; GLUM; 4-Hydroxyphenylacetaldehyde; Benzaldehyde; PLCT; 2-Hydroxyglutarate; 2-Hydroxyglutaryl-CoA; deoxyribose 1-phosphate; (2S)-2-hydroxy-2-methyl-3-oxobutanoate; (1S,2S)-2-hydroxy-1-methylpropane-1,2,3-tricarboxylate; D-Citramalate; Citraconate; 2-Amino-acetoacetate; [Pyruvate kinase] phosphate; [Pyruvate kinase]; (1E)-1-methylprop-1-ene-1,2,3-tricarboxylate; alpha-D-Galactose; 5-Oxopentanoate; Glutarate; L-2-Aminoadipate; 2-Oxoadipate; Muconolactone; 1-O-phosphonato-D-mannitol; D-Mannitol; cis,cis-Muconate; gamma-glutamyl-putrescine; gamma-glutamyl-gamma-butyraldehyde; Dimethylglycine; Sarcosine; alpha,omega-Diamine; omega-Aminoaldehyde; 5-Formiminotetrahydrofolate; (4S,5S)-4,5-Dihydroxy-2,6-dioxohexanoate; Butanal; DKDI; 5-Deoxy glucuronic acid; D-Lysine; gamma-L-Glutamylputrescine; L-Rhamnonate; 2-Dehydro-3-deoxy-L-rhamnonate; 3'-AMP; (+/-)-trans-Acenaphthene-1,2-diol; Acenaphthoquinone; Cadaverine; Hydrouracil; D-Xylono-1,4-lactone; (2R,3S,4R)-2,3,4,5-tetrahydroxypentanoate; L-Rhamnofuranose; L-Rhamno-1,4-lactone; D-Galactono-1,4-lactone; Lactose-6-phosphate; 6-Phospho-D-galactose; 2,5-Dioxopentanoate; cis-1,2-Dihydronaphthalene-1,2-diol; 1,2-Naphthalenediol; 2-Dehydro-3-deoxy-D-galactonate; 3-Ureidopropanoate; Naphthalene; [Isocitrate dehydrogenase (NADP+)]; [Isocitrate dehydrogenase (NADP+)] phosphate.
Boundary reactions, extracellular, leaves the system: H+; Fumarate; Succinate; Pb; PPi; L-Proline; Na+; Cd2+; Cbl; Inosine; L-Glutamate; Cytidine; Ca2+; Cu2+; Thymidine; (R)-3-Hydroxybutanoate; NH3; Ni2+; K+; Glycerol; Phosphate; Deoxyadenosine; Uridine; Palmitate; D-Glucose; Deoxycytidine; Carnitine; Xylose; L-Aspartate; L-Alanine; XAN; Allantoin; Heme; D-Alanine; Galactose; Cytosine; Glycine; Thiamin; Acetoacetate; Butyrate; L-Lactate; Zn2+; Sulfate; BET; Myristic acid; Mn2+; Guanosine; Hg2+; Vitamin B12; Choline; Uracil; ocdca; Adenine; Calomide; H2O; Mg; fe3; O2; Methanol; CO2; Enterobactin; Fe-enterochlin; L-Valine.